Methionine Metabolism in Mycoplasma dispar ATCC 27140
Subsystem of EMBL GEMs Mycoplasma dispar ATCC 27140, a genome-scale metabolic model of Mycoplasma dispar ATCC 27140. It holds 6 reactions and 2 genes.
The model file names no subsystems; reactions are grouped by the subsystem or pathway that their identifiers have in BiGG, VMH, KEGG or MetaCyc, so a group may be only a fragment of its pathway.

- S-Adenosyl-L-methionine + Cytosine ⇌ S-Adenosyl-L-homocysteine + H+ + 5-Methylcytosine in the cytosol. Cytosine 5 methyltransferase (EC 2.1.1.37), no gene assigned.
- ATP + H2O + L-Methionine → S-Adenosyl-L-methionine + Phosphate + Diphosphate in the cytosol. Methionine adenosyltransferase (EC 2.5.1.6), encoded by WP_044635373.1.
- Hydrogen peroxide + L-Methionine → H2O + L-Methionine Sulfoxide in the cytosol. Methionine oxidation (spontaneous), spontaneous (no gene).
- L-Methionine Sulfoxide + Reduced thioredoxin → H2O + L-Methionine + Oxidized thioredoxin in the cytosol. L-methionine-S-oxide reductase (EC 1.8.4.14), encoded by WP_044635632.1.
- Hydrogen peroxide + L-Methionine → H2O + L-methionine-R-sulfoxide in the cytosol. Methionine oxidation 2 (spontaneous), spontaneous (no gene).
- L-methionine-R-sulfoxide + Reduced thioredoxin → H2O + L-Methionine + Oxidized thioredoxin in the cytosol. L-methionine-R-sulfoxide reductase (EC 1.8.4.14), encoded by WP_044635632.1.

Genes: WP_044635373.1, WP_044635632.1